Peptide metabolism in Homo sapiens (part 2 of 2)
Subsystem of blankName (saracardoso/Metabolic_Models), a genome-scale metabolic model of Homo sapiens. It holds 242 reactions.

- 2 H2O + Lysyl-Glutaminyl-Phenylalanine => glutamine + lysine + phenylalanine in the cytosol. Metabolism (Formation/Degradation) of LysGlnPhe, no gene assigned. Closed in the default model.
- 2 H2O + Lysyl-Glutamyl-Glutamate => 2 glutamate + lysine in the cytosol. Metabolism (Formation/Degradation) of LysGluGlu, no gene assigned. Closed in the default model.
- 2 H2O + Lysyl-Lysyl-Lysine => 3 lysine in the cytosol. Metabolism (Formation/Degradation) of LysLysLys, no gene assigned. Closed in the default model.
- 2 H2O + Lysyl-Phenylalanyl-Isoleucine => isoleucine + lysine + phenylalanine in the cytosol. Metabolism (Formation/Degradation) of LysPheIle, no gene assigned. Closed in the default model.
- 2 H2O + Lysyl-Tryptophanyl-Arginine => arginine + lysine + tryptophan in the cytosol. Metabolism (Formation/Degradation) of LysTrpArg, no gene assigned. Closed in the default model.
- 2 H2O + Lysyl-Tyrosyl-Isoleucine => isoleucine + lysine + tyrosine in the cytosol. Metabolism (Formation/Degradation) of LystyrIle, no gene assigned. Closed in the default model.
- 2 H2O + Lysyl-Valyl-Phenylalanine => lysine + phenylalanine + valine in the cytosol. Metabolism (Formation/Degradation) of LysValPhe, no gene assigned. Closed in the default model.
- 2 H2O + Lysyl-Valyl-Tryptophan => lysine + tryptophan + valine in the cytosol. Metabolism (Formation/Degradation) of LysValTrp, no gene assigned. Closed in the default model.
- 2 H2O + Methionyl-Arginyl-Leucine => arginine + leucine + methionine in the cytosol. Metabolism (Formation/Degradation) of MetArgLeu, no gene assigned. Closed in the default model.
- 2 H2O + Methionyl-Asparaginyl-Tyrosine => asparagine + methionine + tyrosine in the cytosol. Metabolism (Formation/Degradation) of MetAsntyr, no gene assigned. Closed in the default model.
- 2 H2O + Methionyl-Glutaminyl-Tyrosine => glutamine + methionine + tyrosine in the cytosol. Metabolism (Formation/Degradation) of MetGlntyr, no gene assigned. Closed in the default model.
- 2 H2O + Methionyl-Glycyl-Arginine => arginine + glycine + methionine in the cytosol. Metabolism (Formation/Degradation) of MetGlyArg, no gene assigned. Closed in the default model.
- 2 H2O + Methionyl-Histidyl-Lysine => histidine + lysine + methionine in the cytosol. Metabolism (Formation/Degradation) of MetHisLys, no gene assigned. Closed in the default model.
- 2 H2O + Methionyl-Methionyl-Isoleucine => isoleucine + 2 methionine in the cytosol. Metabolism (Formation/Degradation) of MetMetIle, no gene assigned. Closed in the default model.
- 2 H2O + Methionyl-Phenylalanyl-Arginine => arginine + methionine + phenylalanine in the cytosol. Metabolism (Formation/Degradation) of MetPheArg, no gene assigned. Closed in the default model.
- 2 H2O + Methionyl-Tryptophanyl-Phenylalanine => methionine + phenylalanine + tryptophan in the cytosol. Metabolism (Formation/Degradation) of MetTrpPhe, no gene assigned. Closed in the default model.
- 2 H2O + Phenylalanyl-Asparaginyl-Methionine => asparagine + methionine + phenylalanine in the cytosol. Metabolism (Formation/Degradation) of PheAsnMet, no gene assigned. Closed in the default model.
- H2O + Phenylalanyl-Aspartate => aspartate + phenylalanine in the cytosol. Metabolism (Formation/Degradation) of PheAsp, no gene assigned. Closed in the default model.
- 2 H2O + Phenylalanyl-Glutaminyl-Phenylalanine => glutamine + 2 phenylalanine in the cytosol. Metabolism (Formation/Degradation) of PheGlnPhe, no gene assigned. Closed in the default model.
- H2O + Phenylalanyl-Leucine => leucine + phenylalanine in the cytosol. Metabolism (Formation/Degradation) of PheLeu, no gene assigned. Closed in the default model.
- 2 H2O + Phenylalanyl-Leucyl-Aspartate => aspartate + leucine + phenylalanine in the cytosol. Metabolism (Formation/Degradation) of PheLeuAsp, no gene assigned. Closed in the default model.
- 2 H2O + Phenylalanyl-Leucyl-Histidine => histidine + leucine + phenylalanine in the cytosol. Metabolism (Formation/Degradation) of PheLeuHis, no gene assigned. Closed in the default model.
- 2 H2O + Phenylalanyl-Lysyl-Alanine => alanine + lysine + phenylalanine in the cytosol. Metabolism (Formation/Degradation) of PheLysAla, no gene assigned. Closed in the default model.
- 2 H2O + Phenylalanyl-Lysyl-Proline => lysine + phenylalanine + proline in the cytosol. Metabolism (Formation/Degradation) of PheLysPro, no gene assigned. Closed in the default model.
- H2O + Phenylalanyl-Phenylalanine => 2 phenylalanine in the cytosol. Metabolism (Formation/Degradation) of PhePhe, no gene assigned. Closed in the default model.
- 2 H2O + Phenylalanyl-Phenylalaninyl-Asparagine => asparagine + 2 phenylalanine in the cytosol. Metabolism (Formation/Degradation) of PhePheAsn, no gene assigned. Closed in the default model.
- 2 H2O + Phenylalanyl-Phenylalaninyl-Threonine => 2 phenylalanine + threonine in the cytosol. Metabolism (Formation/Degradation) of PhePheThr, no gene assigned. Closed in the default model.
- 2 H2O + Phenylalanyl-Prolyl-Arginine => arginine + phenylalanine + proline in the cytosol. Metabolism (Formation/Degradation) of PheProArg, no gene assigned. Closed in the default model.
- 2 H2O + Phenylalanyl-Seryl-Tryptophan => phenylalanine + serine + tryptophan in the cytosol. Metabolism (Formation/Degradation) of PheSerTrp, no gene assigned. Closed in the default model.
- 2 H2O + Phenylalanyl-Threonyl-Lysine => lysine + phenylalanine + threonine in the cytosol. Metabolism (Formation/Degradation) of PheThrLys, no gene assigned. Closed in the default model.
- 2 H2O + Phenylalanyl-Tryptophanyl-Leucine => leucine + phenylalanine + tryptophan in the cytosol. Metabolism (Formation/Degradation) of PheTrpLeu, no gene assigned. Closed in the default model.
- H2O + Phenylalanyl-Tyrosine => phenylalanine + tyrosine in the cytosol. Metabolism (Formation/Degradation) of Phetyr, no gene assigned. Closed in the default model.
- 2 H2O + Phenylalanyl-Tyrosinyl-Glutamine => glutamine + phenylalanine + tyrosine in the cytosol. Metabolism (Formation/Degradation) of PhetyrGln, no gene assigned. Closed in the default model.
- 2 H2O + Phenylalanyl-Tyrosinyl-Lysine => lysine + phenylalanine + tyrosine in the cytosol. Metabolism (Formation/Degradation) of PhetyrLys, no gene assigned. Closed in the default model.
- 2 H2O + Prolyl-Arginyl-Aspartate => arginine + aspartate + proline in the cytosol. Metabolism (Formation/Degradation) of ProArgAsp, no gene assigned. Closed in the default model.
- 2 H2O + Prolyl-Arginyl-Cysteine => arginine + cysteine + proline in the cytosol. Metabolism (Formation/Degradation) of ProArgCys, no gene assigned. Closed in the default model.
- 2 H2O + Prolyl-Asparaginyl-Cysteine => asparagine + cysteine + proline in the cytosol. Metabolism (Formation/Degradation) of ProAsnCys, no gene assigned. Closed in the default model.
- H2O + Prolyl-Cysteine => cysteine + proline in the cytosol. Metabolism (Formation/Degradation) of ProCys, no gene assigned. Closed in the default model.
- 2 H2O + Prolyl-Glutaminyl-Proline => glutamine + 2 proline in the cytosol. Metabolism (Formation/Degradation) of ProGlnPro, no gene assigned. Closed in the default model.
- 2 H2O + Prolyl-Glutamatsyl-Lysine => glutamate + lysine + proline in the cytosol. Metabolism (Formation/Degradation) of ProGluLys, no gene assigned. Closed in the default model.
- H2O + Prolyl-Histidine => histidine + proline in the cytosol. Metabolism (Formation/Degradation) of ProHis, no gene assigned. Closed in the default model.
- 2 H2O + Prolyl-Histidyl-Tyrosine => H+ + histidine + proline + tyrosine in the cytosol. Metabolism (Formation/Degradation) of ProHistyr, no gene assigned. Closed in the default model.
- 2 H2O + Prolyl-Leucyl-Arginine => arginine + leucine + proline in the cytosol. Metabolism (Formation/Degradation) of ProLeuArg, no gene assigned. Closed in the default model.
- 2 H2O + Prolyl-Lysyl-Proline => lysine + 2 proline in the cytosol. Metabolism (Formation/Degradation) of ProLysPro, no gene assigned. Closed in the default model.
- H2O + Prolyl-Phenylalanine => phenylalanine + proline in the cytosol. Metabolism (Formation/Degradation) of ProPhe, no gene assigned. Closed in the default model.
- 2 H2O + Prolyl-Prolyl-Arginine => arginine + 2 proline in the cytosol. Metabolism (Formation/Degradation) of ProProArg, no gene assigned. Closed in the default model.
- 2 H2O + Prolyl-Prolyl-Proline => 3 proline in the cytosol. Metabolism (Formation/Degradation) of ProProPro, no gene assigned. Closed in the default model.
- 2 H2O + Prolyl-Tryptophanyl-Lysine => lysine + proline + tryptophan in the cytosol. Metabolism (Formation/Degradation) of ProTrpLys, no gene assigned. Closed in the default model.
- 2 H2O + Prolyl-Tryptophanyl-Threonine => proline + threonine + tryptophan in the cytosol. Metabolism (Formation/Degradation) of ProTrpThr, no gene assigned. Closed in the default model.
- 2 H2O + Prolyl-Valyl-Glutamine => glutamine + proline + valine in the cytosol. Metabolism (Formation/Degradation) of ProValGln, no gene assigned. Closed in the default model.
- 2 H2O + Seryl-Arginyl-Alanine => alanine + arginine + serine in the cytosol. Metabolism (Formation/Degradation) of SerArgAla, no gene assigned. Closed in the default model.
- 2 H2O + Seryl-Arginyl-Tryptophan => arginine + serine + tryptophan in the cytosol. Metabolism (Formation/Degradation) of SerArgTrp, no gene assigned. Closed in the default model.
- 2 H2O + Seryl-Cysteinyl-Arginine => arginine + cysteine + serine in the cytosol. Metabolism (Formation/Degradation) of SerCysArg, no gene assigned. Closed in the default model.
- 2 H2O + Seryl-Glycyl-Glutamate => glutamate + glycine + serine in the cytosol. Metabolism (Formation/Degradation) of SerGlyGlu, no gene assigned. Closed in the default model.
- 2 H2O + Seryl-Lysyl-Histidine => histidine + lysine + serine in the cytosol. Metabolism (Formation/Degradation) of SerLysHis, no gene assigned. Closed in the default model.
- 2 H2O + Seryl-Phenylalanyl-Lysine => lysine + phenylalanine + serine in the cytosol. Metabolism (Formation/Degradation) of SerPheLys, no gene assigned. Closed in the default model.
- 2 H2O + Seryl-Tryptophanyl-Histidine => histidine + serine + tryptophan in the cytosol. Metabolism (Formation/Degradation) of SerTrpHis, no gene assigned. Closed in the default model.
- 2 H2O + Threonyl-Arginyl-Tyrosine => arginine + threonine + tyrosine in the cytosol. Metabolism (Formation/Degradation) of ThrArgtyr, no gene assigned. Closed in the default model.
- 2 H2O + Threonyl-Asparaginyl-Tyrosine => asparagine + threonine + tyrosine in the cytosol. Metabolism (Formation/Degradation) of ThrAsntyr, no gene assigned. Closed in the default model.
- 2 H2O + Threonyl-Glutaminyl-Glutamate => glutamate + glutamine + threonine in the cytosol. Metabolism (Formation/Degradation) of ThrGlnGlu, no gene assigned. Closed in the default model.
- 2 H2O + Threonyl-Glutaminyl-Tyrosine => glutamine + threonine + tyrosine in the cytosol. Metabolism (Formation/Degradation) of ThrGlntyr, no gene assigned. Closed in the default model.
- 2 H2O + Threonyl-Histidinyl-Histidine => 2 histidine + threonine in the cytosol. Metabolism (Formation/Degradation) of ThrHisHis, no gene assigned. Closed in the default model.
- 2 H2O + Threonyl-Isoleucyl-Arginine => arginine + isoleucine + threonine in the cytosol. Metabolism (Formation/Degradation) of ThrIleArg, no gene assigned. Closed in the default model.
- 2 H2O + Threonyl-Methionyl-Arginine => arginine + methionine + threonine in the cytosol. Metabolism (Formation/Degradation) of ThrMetArg, no gene assigned. Closed in the default model.
- 2 H2O + Threonyl-Phenylalanyl-Arginine => arginine + phenylalanine + threonine in the cytosol. Metabolism (Formation/Degradation) of ThrPheArg, no gene assigned. Closed in the default model.
- 2 H2O + Threonyl-Seryl-Arginine => arginine + serine + threonine in the cytosol. Metabolism (Formation/Degradation) of ThrSerArg, no gene assigned. Closed in the default model.
- 2 H2O + Threonyl-Threonyl-Arginine => arginine + 2 threonine in the cytosol. Metabolism (Formation/Degradation) of ThrThrArg, no gene assigned. Closed in the default model.
- 2 H2O + Threonyl-Tyrosyl-Methionine => methionine + threonine + tyrosine in the cytosol. Metabolism (Formation/Degradation) of ThrtyrMet, no gene assigned. Closed in the default model.
- 2 H2O + Tryptophanyl-Alanyl-Proline => alanine + proline + tryptophan in the cytosol. Metabolism (Formation/Degradation) of TrpAlaPro, no gene assigned. Closed in the default model.
- 2 H2O + Tryptophanyl-Arginyl-Alanine => alanine + arginine + tryptophan in the cytosol. Metabolism (Formation/Degradation) of TrpArgAla, no gene assigned. Closed in the default model.
- 2 H2O + Tryptophanyl-Aspartyl-Aspartate => 2 aspartate + tryptophan in the cytosol. Metabolism (Formation/Degradation) of TrpAspAsp, no gene assigned. Closed in the default model.
- 2 H2O + Tryptophanyl-Glutaminyl-Glutamine => 2 glutamine + tryptophan in the cytosol. Metabolism (Formation/Degradation) of TrpGlnGln, no gene assigned. Closed in the default model.
- 2 H2O + Tryptophanyl-Glutamyl-Glycine => glutamate + glycine + tryptophan in the cytosol. Metabolism (Formation/Degradation) of TrpGluGly, no gene assigned. Closed in the default model.
- 2 H2O + Tryptophanyl-Glutamyl-Leucine => glutamate + leucine + tryptophan in the cytosol. Metabolism (Formation/Degradation) of TrpGluLeu, no gene assigned. Closed in the default model.
- 2 H2O + Tryptophanyl-Glutamyl-Proline => glutamate + proline + tryptophan in the cytosol. Metabolism (Formation/Degradation) of TrpGluPro, no gene assigned. Closed in the default model.
- 2 H2O + Tryptophanyl-Glutamyl-Tyrosine => glutamate + tryptophan + tyrosine in the cytosol. Metabolism (Formation/Degradation) of TrpGlutyr, no gene assigned. Closed in the default model.
- 2 H2O + Tryptophanyl-Glycyl-Valine => glycine + tryptophan + valine in the cytosol. Metabolism (Formation/Degradation) of TrpGlyVal, no gene assigned. Closed in the default model.
- 2 H2O + Tryptophanyl-Histidyl-Methionine => histidine + methionine + tryptophan in the cytosol. Metabolism (Formation/Degradation) of TrpHisMet, no gene assigned. Closed in the default model.
- 2 H2O + Tryptophanyl-Isoleucyl-Lysine => isoleucine + lysine + tryptophan in the cytosol. Metabolism (Formation/Degradation) of TrpIleLys, no gene assigned. Closed in the default model.
- 2 H2O + Tryptophanyl-Isoleucyl-Tryptophan => isoleucine + 2 tryptophan in the cytosol. Metabolism (Formation/Degradation) of TrpIleTrp, no gene assigned. Closed in the default model.
- 2 H2O + Tryptophanyl-Leucyl-Valine => leucine + tryptophan + valine in the cytosol. Metabolism (Formation/Degradation) of TrpLeuVal, no gene assigned. Closed in the default model.
- H2O + Tryptophanyl-Lysine => lysine + tryptophan in the cytosol. Metabolism (Formation/Degradation) of TrpLys, no gene assigned. Closed in the default model.
- 2 H2O + Tryptophanyl-Methionyl-Arginine => arginine + methionine + tryptophan in the cytosol. Metabolism (Formation/Degradation) of TrpMetArg, no gene assigned. Closed in the default model.
- 2 H2O + Tryptophanyl-Methionyl-Valine => methionine + tryptophan + valine in the cytosol. Metabolism (Formation/Degradation) of TrpMetVal, no gene assigned. Closed in the default model.
- H2O + Tryptophanyl-Phenylalanine => phenylalanine + tryptophan in the cytosol. Metabolism (Formation/Degradation) of TrpPhe, no gene assigned. Closed in the default model.
- 2 H2O + Tryptophanyl-Prolyl-Leucine => leucine + proline + tryptophan in the cytosol. Metabolism (Formation/Degradation) of TrpProLeu, no gene assigned. Closed in the default model.
- 2 H2O + Tryptophanyl-Prolyl-Valine => proline + tryptophan + valine in the cytosol. Metabolism (Formation/Degradation) of TrpProVal, no gene assigned. Closed in the default model.
- 2 H2O + Tryptophanyl-Seryl-Tyrosine => serine + tryptophan + tyrosine in the cytosol. Metabolism (Formation/Degradation) of TrpSertyr, no gene assigned. Closed in the default model.
- 2 H2O + Tryptophanyl-Threonyl-Glutamate => glutamate + threonine + tryptophan in the cytosol. Metabolism (Formation/Degradation) of TrpThrGlu, no gene assigned. Closed in the default model.
- 2 H2O + Tryptophanyl-Threonyl-Isoleucine => isoleucine + threonine + tryptophan in the cytosol. Metabolism (Formation/Degradation) of TrpThrIle, no gene assigned. Closed in the default model.
- 2 H2O + Tryptophanyl-Threonyl-Tyrosine => threonine + tryptophan + tyrosine in the cytosol. Metabolism (Formation/Degradation) of TrpThrtyr, no gene assigned. Closed in the default model.
- 2 H2O + Tryptophanyl-Tyrosyl-Glutamine => glutamine + tryptophan + tyrosine in the cytosol. Metabolism (Formation/Degradation) of TrptyrGln, no gene assigned. Closed in the default model.
- 2 H2O + Tryptophanyl-Tyrosyl-Tyrosine => tryptophan + 2 tyrosine in the cytosol. Metabolism (Formation/Degradation) of Trptyrtyr, no gene assigned. Closed in the default model.
- 2 H2O + Tryptophanyl-Valyl-Aspartate => aspartate + tryptophan + valine in the cytosol. Metabolism (Formation/Degradation) of TrpValAsp, no gene assigned. Closed in the default model.
- H2O + Tyrosyl-Alanine => alanine + tyrosine in the cytosol. Metabolism (Formation/Degradation) of TyrAla, no gene assigned. Closed in the default model.
- 2 H2O + Tyrosyl-Alaninyl-Phenylalanine => alanine + phenylalanine + tyrosine in the cytosol. Metabolism (Formation/Degradation) of TyrAlaPhe, no gene assigned. Closed in the default model.
- 2 H2O + Tyrosyl-Arginyl-Glutamate => arginine + glutamate + tyrosine in the cytosol. Metabolism (Formation/Degradation) of TyrArgGlu, no gene assigned. Closed in the default model.
- 2 H2O + Tyrosyl-Arginyl-Serine => arginine + serine + tyrosine in the cytosol. Metabolism (Formation/Degradation) of TyrArgSer, no gene assigned. Closed in the default model.
- 2 H2O + Tyrosyl-Aspartyl-Arginine => arginine + aspartate + tyrosine in the cytosol. Metabolism (Formation/Degradation) of TyrAspArg, no gene assigned. Closed in the default model.
- 2 H2O + Tyrosyl-Cysteinyl-Glycine => cysteine + glycine + tyrosine in the cytosol. Metabolism (Formation/Degradation) of TyrCysGly, no gene assigned. Closed in the default model.
- 2 H2O + Tyrosyl-Cysteinyl-Threonine => cysteine + threonine + tyrosine in the cytosol. Metabolism (Formation/Degradation) of TyrCysThr, no gene assigned. Closed in the default model.
- H2O + Tyrosyl-Glutamate => glutamate + tyrosine in the cytosol. Metabolism (Formation/Degradation) of TyrGlu, no gene assigned. Closed in the default model.
- 2 H2O + Tyrosyl-Leucyl-Arginine => arginine + leucine + tyrosine in the cytosol. Metabolism (Formation/Degradation) of TyrLeuArg, no gene assigned. Closed in the default model.
- 2 H2O + Tyrosyl-Phenylalanyl-Tyrosine => phenylalanine + 2 tyrosine in the cytosol. Metabolism (Formation/Degradation) of TyrPhetyr, no gene assigned. Closed in the default model.
- H2O + Tyrosyl-Threonine => threonine + tyrosine in the cytosol. Metabolism (Formation/Degradation) of TyrThr, no gene assigned. Closed in the default model.
- 2 H2O + Tyrosyl-Tryptophanyl-Phenylalanine => phenylalanine + tryptophan + tyrosine in the cytosol. Metabolism (Formation/Degradation) of TyrTrpPhe, no gene assigned. Closed in the default model.
- H2O + Tyrosyl-Tyrosine => 2 tyrosine in the cytosol. Metabolism (Formation/Degradation) of Tyrtyr, no gene assigned. Closed in the default model.
- 2 H2O + Tyrosyl-Valyl-Methionine => methionine + tyrosine + valine in the cytosol. Metabolism (Formation/Degradation) of TyrValMet, no gene assigned. Closed in the default model.
- 2 H2O + Valyl-Arginyl-Glycine => arginine + glycine + valine in the cytosol. Metabolism (Formation/Degradation) of ValArgGly, no gene assigned. Closed in the default model.
- 2 H2O + Valyl-Histidyl-Asparagine => asparagine + histidine + valine in the cytosol. Metabolism (Formation/Degradation) of ValHisAsn, no gene assigned. Closed in the default model.
- 2 H2O + Valyl-Leucyl-Phenylalanine => leucine + phenylalanine + valine in the cytosol. Metabolism (Formation/Degradation) of ValLeuPhe, no gene assigned. Closed in the default model.
- 2 H2O + Valyl-Lysyl-Tyrosine => lysine + tyrosine + valine in the cytosol. Metabolism (Formation/Degradation) of ValLystyr, no gene assigned. Closed in the default model.
- 2 H2O + Valyl-Phenylalanyl-Arginine => arginine + phenylalanine + valine in the cytosol. Metabolism (Formation/Degradation) of ValPheArg, no gene assigned. Closed in the default model.
- 2 H2O + Valyl-Prolyl-Tryptophan => proline + tryptophan + valine in the cytosol. Metabolism (Formation/Degradation) of ValProTrp, no gene assigned. Closed in the default model.
- 2 H2O + Valyl-Seryl-Arginine => arginine + serine + valine in the cytosol. Metabolism (Formation/Degradation) of ValSerArg, no gene assigned. Closed in the default model.
- 2 H2O + Valyl-Tryptophanyl-Phenylalanine => phenylalanine + tryptophan + valine in the cytosol. Metabolism (Formation/Degradation) of ValTrpPhe, no gene assigned. Closed in the default model.
- 2 H2O + Valyl-Tryptophanyl-Valine => tryptophan + 2 valine in the cytosol. Metabolism (Formation/Degradation) of ValTrpVal, no gene assigned. Closed in the default model.
- H2O + Valyl-Valine => 2 valine in the cytosol. Metabolism (Formation/Degradation) of ValVal, no gene assigned. Closed in the default model.
- 2 H2O + Tryptophanyl-Glycyl-Aspartate => aspartate + glycine + tryptophan in the cytosol. Metabolism (Formation/Degradation) of TrpGlyAsp, no gene assigned. Closed in the default model.